One subsystem of blankName (QuantitativeBiology/ai-hackathon-humangem), a genome-scale metabolic model of Homo sapiens: 60 reactions and 42 genes.

- arachidonate + O2 -> 12(R)-HPETE in the cytosol. Arachidonate: oxygen 12-oxidoreductase (EC 1.13.11.-), encoded by ALOX12B.
- (13E)-11alpha-hydroxy-9,15-dioxoprost-13-enoate + H+ + NADPH <-> NADP+ + prostaglandin E1 in the cytosol. (13E)-(15S)-11alpha,15-dihydroxy-9-oxoprost-13-enoate:NADP+ 15-oxidoreductase, encoded by DHRS4 or CBR1 or CBR3.
- H2O + leukotriene C4 <-> glycine + leukotriene F4 in the cytosol. MAR08547, no gene assigned.
- H2O + LTD4 <-> glycine + leukotriene E4 in the cytosol. MAR08552, no gene assigned.
- H2O + leukotriene F4 <-> glutamate + leukotriene E4 in the cytosol. MAR08549, no gene assigned.
- GSH + leukotriene A4 -> leukotriene C4 in the endoplasmic reticulum. (7E,9E,11Z,14Z)-(5S,6S)-5,6-Epoxyicosa-7,9,11,14-tetraenoate:glutathione leukotriene-transferase (epoxide-ring-opening) (EC 4.4.1.20), encoded by LTC4S.
- H2O + leukotriene C4 <-> glutamate + LTD4 in the endoplasmic reticulum. leukotriene-C4 hydrolase (EC 2.3.2.2), encoded by GGT5 or GGT1 or GGTLC2 or GGT7 or GGTLC1 or GGT6.
- arachidonate + H+ + NADPH + O2 -> 12-hydroxy-arachidonate + H2O + NADP+ in the endoplasmic reticulum. MAR08554 (EC 1.14.14.1), encoded by CYP2F1.
- arachidonate + H+ + NADPH + O2 -> 18-hydroxy-arachidonate + H2O + NADP+ in the endoplasmic reticulum. MAR08555 (EC 1.14.14.1), encoded by CYP4F8.
- arachidonate + H+ + NADPH + O2 -> 10-HETE + H2O + NADP+ in the endoplasmic reticulum. MAR08556 (EC 1.14.14.1), encoded by CYP4F12.
- arachidonate + H+ + NADPH + 2 O2 -> H2O + NADP+ + prostaglandin H2 in the cytosol. MAR08557 (EC 1.14.99.1), encoded by PTGS2 or PTGS1.
- arachidonate + H+ + NADPH + 2 O2 -> H2O + NADP+ + prostaglandin H2 in the endoplasmic reticulum. MAR08558 (EC 1.14.99.1), encoded by PTGS2 or PTGS1.
- prostaglandin D2 <-> prostaglandin H2 in the endoplasmic reticulum. (5Z,13E)-(15S)-9alpha,11alpha-epidioxy-15-hydroxyprosta-5,13- dienoate D-isomerase (EC 5.3.99.2), encoded by PTGDS or HPGDS.
- prostaglandin E2 <-> prostaglandin H2 in the endoplasmic reticulum. (5Z,13E)-(15S)-9alpha,11alpha-epidioxy-15-hydroxyprosta-5,13- dienoate E-isomerase (EC 5.3.99.3), encoded by PTGES3 or PTGES2 or PTGES.
- 20-OH-LTB4 + O2 -> 20-COOH-LTB4 + H+ + H2O in the endoplasmic reticulum. MAR08561, no gene assigned.
- 20-OH-LTB4 + NADPH + 1.5 O2 -> 20-COOH-LTB4 + 2 H2O + NADP+ in the endoplasmic reticulum. Cytochrome P450 Leukotriene B4, no gene assigned. PMID 11160764, 2172735, 3001504.
- H2O + 1-lyso-2-arachidonoyl-phosphatidate <-> Pi + 2-arachidonoylglycerol in the Golgi apparatus. Phosphatidate Phosphatase (EC 3.1.3.4), encoded by PLPP3. PMID 11641243.
- H2O + 1-lyso-2-arachidonoyl-phosphatidate <-> Pi + 2-arachidonoylglycerol in the endoplasmic reticulum. Phosphatidate Phosphatase (EC 3.1.3.4), encoded by PLPP3. PMID 11641243.
- O2 + 2-arachidonoylglycerol -> 12-hydroperoxyeicosatetraenoate-glyceryl-ester in the endoplasmic reticulum. Prostaglandin-Endoperoxide Synthase (EC 1.14.99.1), encoded by PTGS2 or PTGS1. PMID 12244105.
- prostaglandin E2 <-> H2O + prostaglandin A2 in the mitochondria. MAR03016, no gene assigned. PMID 10200320, 234423.
- GSH + prostaglandin A2 <-> S-(PGA2)-glutathione in the mitochondria. Glutathione Transferase (EC 2.5.1.18), encoded by MGST1 or GSTZ1 or GSTK1. PMID 9755286.
- 6,7-dihydro-5-oxo-12-epi-LTB4 + ATP + CoA -> 5-oxo-12(R)-hydroxy-eicosa-(8E,10E,14Z)-trienoyl-CoA + AMP + PPi in the mitochondria. Long-Chain-Fatty-Acid- Coenzyme A Ligase (EC 6.2.1.3), encoded by ACSL4 or ACSL3 or ACSL1 or ACSL6 or ACSL5. PMID 9784915.
- 6,7-dihydro-5-oxo-12-epi-LTB4 + ATP + CoA -> 5-oxo-12(R)-hydroxy-eicosa-(8E,10E,14Z)-trienoyl-CoA + AMP + PPi in the endoplasmic reticulum. Long-Chain-Fatty-Acid- Coenzyme A Ligase (EC 6.2.1.3), encoded by ACSL4 or ACSL3 or SLC27A2 or ACSL1 or ACSL6 or ACSL5. PMID 9784915.
- 6,7-dihydro-5-oxo-12-epi-LTB4 + ATP + CoA -> 5-oxo-12(R)-hydroxy-eicosa-(8E,10E,14Z)-trienoyl-CoA + AMP + PPi in the peroxisome. Long-Chain-Fatty-Acid- Coenzyme A Ligase (EC 6.2.1.3), encoded by ACSL4 or ACSL3 or SLC27A2 or ACSL1 or ACSL6 or ACSL5. PMID 9784915.
- NAD+ + 3(S),12(R)-dihydroxy-5-oxo-eicosa-(8E,10E,14Z)-trienoyl-CoA <-> H+ + NADH + 3,5-dioxo-12(R)-hydroxy-eicosa-(8E,10E,14Z)-trienoyl-CoA in the cytosol. 3-Hydroxyacyl Coenzyme A Dehydrogenase (EC 1.1.1.35), encoded by HSD17B10. PMID 7649996.
- H2O + 3-oxo-10(R)-hydroxy-octadeca-(6E,8E,12Z)-trienoyl-CoA <-> 3-oxo-10(R)-hydroxy-octadeca-(6E,8E,12Z)-trienoate + CoA + H+ in the cytosol. Palmitoyl Coenzyme A Hydrolase (EC 3.1.2.2), encoded by BAAT or ACOT1 or ACOT6. PMID 11673457.
- NAD+ + 3(S),12(S)-dihydroxy-5-oxo-eicosa-(8E,10E,14Z)-trienoyl-CoA <-> H+ + NADH + 3,5-dioxo-12(S)-hydroxy-eicosa-(8E,10E,14Z)-trienoyl-CoA in the cytosol. 3-Hydroxyacyl Coenzyme A Dehydrogenase (EC 1.1.1.35), encoded by HSD17B10. PMID 7649996.
- H2O + 3-oxo-10(S)-hydroxy-octadeca-(6E,8E,12Z)-trienoyl-CoA <-> 3-oxo-10(S)-hydroxy-octadeca-(6E,8E,12Z)-trienoate + CoA + H+ in the cytosol. Palmitoyl Coenzyme A Hydrolase (EC 3.1.2.2), encoded by BAAT or ACOT1 or ACOT6. PMID 11673457.
- prostaglandin J2 <-> delta-12-prostaglandin J2 in the mitochondria. MAR03834 (EC 1.5.1.29), no gene assigned. PMID 11786541, 8521498.
- GSH + delta-12-prostaglandin J2 <-> S-(9-deoxy-delta9,12-PGD2)-glutathione in the mitochondria. Glutathione Transferase (EC 2.5.1.18), encoded by MGST1 or GSTZ1 or GSTK1. PMID 9755286.
- prostaglandin J2 <-> delta-12-prostaglandin J2 in the endoplasmic reticulum. MAR03836, no gene assigned. PMID 11786541, 8521498.
- delta-12-prostaglandin J2 + GSH <-> S-(9-deoxy-delta9,12-PGD2)-glutathione in the endoplasmic reticulum. Glutathione Transferase (EC 2.5.1.18), encoded by MGST1 or MGST2 or MGST3. PMID 9755286.
- 10,11-dihydro-12-epi-LTB4 + H+ + NADPH + O2 -> 20-OH-10,11-dihydro-LTB4 + H2O + NADP+ in the cytosol. Leukotriene-B4 20-Monooxygenase (EC 1.14.13.30), no gene assigned. PMID 8244977, 9862787.
- H+ + NADPH + O2 + 10,11-dihydro-12-epi-LTB4 -> 20-OH-10,11-dihydro-LTB4 + H2O + NADP+ in the endoplasmic reticulum. Leukotriene-B4 20-Monooxygenase (EC 1.14.13.30), encoded by CYP4F22 or CYP4F2 or CYP4F3. PMID 8244977, 9862787.
- H2O + 3(S),10(R)-OH-octadeca-6-trans-4,12-cis-trienoyl-CoA <-> CoA + H+ + 3(S),10(R)-OH-octadeca-6-trans-4,12-cis-trienoate in the cytosol. Palmitoyl Coenzyme A Hydrolase (EC 3.1.2.2), encoded by BAAT or ACOT1 or ACOT6. PMID 11673457.
- 10,11-dihydro-12-epi-LTB4 + ATP + CoA -> 10,11-dihydro-LTB4-CoA + AMP + PPi in the mitochondria. Long-Chain-Fatty-Acid- Coenzyme A Ligase (EC 6.2.1.3), encoded by ACSL4 or ACSL3 or ACSL1 or ACSL6 or ACSL5. PMID 9784915.
- ATP + CoA + 10,11-dihydro-12-epi-LTB4 -> 10,11-dihydro-LTB4-CoA + AMP + PPi in the endoplasmic reticulum. Long-Chain-Fatty-Acid- Coenzyme A Ligase (EC 6.2.1.3), encoded by ACSL4 or ACSL3 or SLC27A2 or ACSL1 or ACSL6 or ACSL5. PMID 9784915.
- 10,11-dihydro-12-epi-LTB4 + ATP + CoA -> 10,11-dihydro-LTB4-CoA + AMP + PPi in the peroxisome. Long-Chain-Fatty-Acid- Coenzyme A Ligase (EC 6.2.1.3), encoded by ACSL4 or ACSL3 or SLC27A2 or ACSL1 or ACSL6 or ACSL5. PMID 9784915.
- NAD+ + 3(S),5(S),12(R)-trihydroxy-eicosa-8-trans-6,14-cis-trienoyl-CoA <-> H+ + NADH + 3-oxo-5(S),12(R)-dihydroxy-eicosa-8-trans-6,14-cis-trienoyl-CoA in the cytosol. 3-Hydroxyacyl Coenzyme A Dehydrogenase (EC 1.1.1.35), encoded by HSD17B10. PMID 11368003, 9862787.
- 3 arachidonate + 5 H+ + 5 O2- -> 3 9-peroxy-(5Z,7E,11Z,14Z)-eicosatetraenoate + 4 H2O in the cytosol. MAR03878, no gene assigned. PMID 2123555.
- 3 arachidonate + 5 H+ + 5 O2- -> 3 12-peroxy-(5Z,8Z,10E,14Z)-eicosatetraenoate + 4 H2O in the cytosol. MAR03880, no gene assigned. PMID 2123555.
- 4 arachidonate + 5 O2 -> 4 8-peroxy-(5Z,9E,11Z,14Z)-eicosatetraenoate + 2 H2O in the cytosol. MAR03882, no gene assigned. PMID 2123555.
- 3 arachidonate + 5 H+ + 5 O2- -> 3 11-peroxy-(5Z,8Z,12E,14Z)-eicosatetraenoate + 4 H2O in the cytosol. MAR03884, no gene assigned. PMID 2123555.
- 15(S)-HPETE <-> 15(S)-HEPE + H2O in the cytosol. MAR03898 (EC 3.1.2.2), no gene assigned. PMID 11034610.
- O2 + (18R)-HEPE -> H2O + 5,6-epoxy,(18R)-HEPE in the nucleus. Arachidonate 5-Lipoxygenase (EC 1.13.11.34), encoded by ALOX5. PMID 11034610.
- GSH + 9-deoxy-delta12-PGD2 <-> S-(9-deoxy-delta12-PGD2)-glutathione in the mitochondria. Glutathione Transferase (EC 2.5.1.18), encoded by MGST1 or GSTZ1 or GSTK1. PMID 9755286.
- GSH + prostaglandin J2 <-> S-(PGJ2)-glutathione in the mitochondria. Glutathione Transferase (EC 2.5.1.18), encoded by MGST1 or GSTZ1 or GSTK1. PMID 9755286.
- GSH + prostaglandin J2 <-> S-(PGJ2)-glutathione in the endoplasmic reticulum. Glutathione Transferase (EC 2.5.1.18), encoded by MGST1 or MGST2 or MGST3. PMID 9755286.
- 2 H+ + prostaglandin D2 <-> H2O + 9-deoxy-delta12-PGD2 in the endoplasmic reticulum. MAR03962 (EC 1.13.11.34), no gene assigned. PMID 9755286.
- GSH + 9-deoxy-delta12-PGD2 <-> S-(9-deoxy-delta12-PGD2)-glutathione in the endoplasmic reticulum. Glutathione Transferase (EC 2.5.1.18), encoded by MGST1 or MGST2 or MGST3. PMID 9755286.
- GSH + prostaglandin A2 <-> S-(PGA2)-glutathione in the endoplasmic reticulum. Glutathione Transferase (EC 2.5.1.18), encoded by MGST1 or MGST2 or MGST3. PMID 9755286.
- GSH + prostaglandin A1 <-> S-(PGA1)-glutathione in the mitochondria. Glutathione Transferase (EC 2.5.1.18), encoded by MGST1 or GSTZ1 or GSTK1. PMID 9755286.
- GSH + prostaglandin A1 <-> S-(PGA1)-glutathione in the endoplasmic reticulum. Glutathione Transferase (EC 2.5.1.18), encoded by MGST1 or MGST2 or MGST3. PMID 9755286.
- H2O + 18-CoA-18-oxo-dinor-LTB4 <-> CoA + H+ + omega-carboxy-trinor-LTB4 in the cytosol. Palmitoyl Coenzyme A Hydrolase (EC 3.1.2.2), encoded by BAAT or ACOT1 or ACOT6. PMID 11673457.
- NAD+ + 20-CoA-20-oxo-18r-hydroxy-LTB4 <-> H+ + NADH + 18,20-dioxo-20-CoA-LTB4 in the cytosol. 3-Hydroxyacyl Coenzyme A Dehydrogenase (EC 1.1.1.35), encoded by HSD17B10. PMID 12054595.
- prostaglandin H1 <-> prostaglandin E1 in the nucleus. Prostaglandin-E Synthase (EC 5.3.99.3), encoded by PTGES3. PMID 9115911, 9732298.
- H+ + NADPH + 12-oxo-20-carboxy-LTB4 <-> NADP+ + 12-oxo-10,11-dihydro-20-COOH-LTB4 in the mitochondria. Carbonyl Reductase (NADPH) (EC 1.1.1.184), encoded by DHRS4. PMID 8244977, 9862787.
- H+ + NADPH + 12-oxo-20-carboxy-LTB4 <-> NADP+ + 12-oxo-10,11-dihydro-20-COOH-LTB4 in the peroxisome. Carbonyl Reductase (NADPH) (EC 1.1.1.184), encoded by DHRS4. PMID 8244977, 9862787.
- NAD+ + prostaglandin F2alpha <-> H+ + NADH + 15-Keto-Prostaglandin F2A in the cytosol. Formation of 15-Keto-Prostaglandin F2A (EC 1.1.1.141, 1.1.1.196), encoded by HPGD. PMID 21962087.
- H2O + thromboxane A2 <-> thromboxane B2 in the cytosol. Formation of Thromboxane B2, no gene assigned. PMID 21962087.

Subsystem: Eicosanoid metabolism